A KEGG organism pathway
Organism: Klebsiella ornithinolytica B6 (Prokaryotes > Bacteria > Enterobacteria > Klebsiella) (part 2 of 11)
Genes are placed on KEGG's reference pathway by orthology. The organism may not use every step.

[Reaction sequence 5]
(8) 1-(5-Phospho-D-ribosyl)-5-amino-4-imidazolecarboxylate <=> 1-(5'-Phosphoribosyl)-5-amino-4-(N-succinocarboxamide)-imidazole. ATP + 1-(5-Phospho-D-ribosyl)-5-amino-4-imidazolecarboxylate + L-Aspartate <=> ADP + Orthophosphate + 1-(5'-Phosphoribosyl)-5-amino-4-(N-succinocarboxamide)-imidazole (R04591, EC 6.3.2.6). Catalysed by phosphoribosylaminoimidazole-succinocarboxamide synthase: RORB6_00505.
(9) 1-(5'-Phosphoribosyl)-5-amino-4-(N-succinocarboxamide)-imidazole <=> 1-(5'-Phosphoribosyl)-5-amino-4-imidazolecarboxamide. 1-(5'-Phosphoribosyl)-5-amino-4-(N-succinocarboxamide)-imidazole <=> Fumarate + 1-(5'-Phosphoribosyl)-5-amino-4-imidazolecarboxamide (R04559, EC 4.3.2.2). Catalysed by adenylosuccinate lyase: RORB6_08950.
(10) 1-(5'-Phosphoribosyl)-5-amino-4-imidazolecarboxamide <=> 1-(5'-Phosphoribosyl)-5-formamido-4-imidazolecarboxamide. 10-Formyltetrahydrofolate + 1-(5'-Phosphoribosyl)-5-amino-4-imidazolecarboxamide <=> Tetrahydrofolate + 1-(5'-Phosphoribosyl)-5-formamido-4-imidazolecarboxamide (R04560, EC 2.1.2.3). Catalysed by phosphoribosylaminoimidazolecarboxamide formyltransferase / IMP cyclohydrolase: purH (RORB6_17500).
(11) 1-(5'-Phosphoribosyl)-5-formamido-4-imidazolecarboxamide <=> IMP. IMP + H2O <=> 1-(5'-Phosphoribosyl)-5-formamido-4-imidazolecarboxamide (R01127, EC 3.5.4.10). Catalysed by phosphoribosylaminoimidazolecarboxamide formyltransferase / IMP cyclohydrolase: purH.

[Reaction sequence 6]
(1) beta-D-Glucose 6-phosphate <=> D-Glucono-1,5-lactone 6-phosphate. beta-D-Glucose 6-phosphate + NADP+ <=> D-Glucono-1,5-lactone 6-phosphate + NADPH + H+ (R02736, EC 1.1.1.363, 1.1.1.49). Catalysed by glucose-6-phosphate 1-dehydrogenase: RORB6_02930. Alternatively: beta-D-Glucose 6-phosphate + NAD+ <=> D-Glucono-1,5-lactone 6-phosphate + NADH + H+ (R10907, EC 1.1.1.363). Catalysed by glucose-6-phosphate 1-dehydrogenase: RORB6_02930.
(2) D-Glucono-1,5-lactone 6-phosphate <=> 6-Phospho-D-gluconate. D-Glucono-1,5-lactone 6-phosphate + H2O <=> 6-Phospho-D-gluconate (R02035, EC 3.1.1.31). Catalysed by 6-phosphogluconolactonase: RORB6_11285, RORB6_16360.
(3) 6-Phospho-D-gluconate <=> D-Ribulose 5-phosphate. 6-Phospho-D-gluconate + NADP+ <=> D-Ribulose 5-phosphate + CO2 + NADPH + H+ (R01528, EC 1.1.1.44). Catalysed by 6-phosphogluconate dehydrogenase: RORB6_02100. Alternatively: 6-Phospho-D-gluconate + NAD+ <=> D-Ribulose 5-phosphate + CO2 + NADH + H+ (R10221, EC 1.1.1.343). Catalysed by 6-phosphogluconate dehydrogenase: RORB6_02100.
(4) D-Ribulose 5-phosphate <=> D-Xylulose 5-phosphate (R01529, EC 5.1.3.1). Catalysed by ribulose-phosphate 3-epimerase: RORB6_20645.
(5) From the product of step 3: D-Ribulose 5-phosphate <=> D-Ribose 5-phosphate. D-Ribose 5-phosphate <=> D-Ribulose 5-phosphate (R01056, EC 5.3.1.6). Catalysed by ribose 5-phosphate isomerase A: RORB6_22765; ribose 5-phosphate isomerase B: RORB6_09035, RORB6_17025.
(6) D-Ribose 5-phosphate + D-Xylulose 5-phosphate <=> Sedoheptulose 7-phosphate + D-Glyceraldehyde 3-phosphate. Sedoheptulose 7-phosphate + D-Glyceraldehyde 3-phosphate <=> D-Ribose 5-phosphate + D-Xylulose 5-phosphate (R01641, EC 2.2.1.1). Catalysed by transketolase: RORB6_00580, RORB6_09025, RORB6_10500, RORB6_10505, RORB6_12085, RORB6_12090, RORB6_22725.
(7) Sedoheptulose 7-phosphate + D-Glyceraldehyde 3-phosphate <=> D-Erythrose 4-phosphate + D-Fructose 6-phosphate (R08575, EC 2.2.1.2). Catalysed by transaldolase: RORB6_09030, RORB6_15175.
(8) D-Erythrose 4-phosphate + D-Xylulose 5-phosphate <=> D-Fructose 6-phosphate + D-Glyceraldehyde 3-phosphate. D-Fructose 6-phosphate + D-Glyceraldehyde 3-phosphate <=> D-Erythrose 4-phosphate + D-Xylulose 5-phosphate (R01067, EC 2.2.1.1). Catalysed by transketolase: RORB6_00580, RORB6_09025, RORB6_10500, RORB6_10505, RORB6_12085, RORB6_12090, RORB6_22725.
(9) D-Fructose 6-phosphate <=> alpha-D-Glucose 6-phosphate. alpha-D-Glucose 6-phosphate <=> D-Fructose 6-phosphate (R13199, EC 5.3.1.9). Catalysed by glucose-6-phosphate isomerase: pgi (RORB6_17380); glucose-6-phosphate isomerase, archaeal: RORB6_15085, RORB6_15090.
(10) alpha-D-Glucose 6-phosphate <=> beta-D-Glucose 6-phosphate (R02739, EC 5.1.3.15, 5.3.1.9). Catalysed by glucose-6-phosphate 1-epimerase: RORB6_08690; glucose-6-phosphate isomerase: pgi; glucose-6-phosphate isomerase, archaeal: RORB6_15085, RORB6_15090.

[Reaction sequence 7]
(1) Pyruvate <=> (S)-2-Acetolactate. (S)-2-Acetolactate + CO2 <=> 2 Pyruvate (R00226, EC 2.2.1.6). Catalysed by acetolactate synthase I/II/III large subunit: RORB6_04585, RORB6_14830, RORB6_18020, RORB6_18875, RORB6_22715; acetolactate synthase I/III small subunit: ilvH (RORB6_14825), RORB6_18880; acetolactate synthase II small subunit: ilvM (RORB6_18015).
(2) (S)-2-Acetolactate <=> 3-Hydroxy-3-methyl-2-oxobutanoic acid (R05071, EC 1.1.1.86). Catalysed by ketol-acid reductoisomerase: RORB6_17990.
(3) 3-Hydroxy-3-methyl-2-oxobutanoic acid => (R)-2,3-Dihydroxy-3-methylbutanoate. (R)-2,3-Dihydroxy-3-methylbutanoate + NADP+ <=> 3-Hydroxy-3-methyl-2-oxobutanoic acid + NADPH + H+ (R04440, EC 1.1.1.86). Catalysed by ketol-acid reductoisomerase: RORB6_17990.
  Alternative to steps 2-3: (S)-2-Acetolactate => (R)-2,3-Dihydroxy-3-methylbutanoate. (R)-2,3-Dihydroxy-3-methylbutanoate + NADP+ <=> (S)-2-Acetolactate + NADPH + H+ (R04439, EC 1.1.1.86). Catalysed by ketol-acid reductoisomerase: RORB6_17990.
(4) (R)-2,3-Dihydroxy-3-methylbutanoate <=> 3-Methyl-2-oxobutanoic acid. (R)-2,3-Dihydroxy-3-methylbutanoate <=> 3-Methyl-2-oxobutanoic acid + H2O (R04441, EC 4.2.1.9). Catalysed by dihydroxy-acid dehydratase: RORB6_18005.
(5) 3-Methyl-2-oxobutanoic acid <=> L-Valine. L-Valine + 2-Oxoglutarate <=> 3-Methyl-2-oxobutanoic acid + L-Glutamate (R01214, EC 2.6.1.42). Catalysed by branched-chain amino acid aminotransferase: RORB6_18010.
(6) New starting compound: 2-Oxobutanoate <=> (S)-2-Aceto-2-hydroxybutanoate. Pyruvate + 2-Oxobutanoate <=> (S)-2-Aceto-2-hydroxybutanoate + CO2 (R08648, EC 2.2.1.6). Catalysed by acetolactate synthase I/II/III large subunit: RORB6_04585, RORB6_14830, RORB6_18020, RORB6_18875, RORB6_22715; acetolactate synthase I/III small subunit: ilvH, RORB6_18880; acetolactate synthase II small subunit: ilvM.
(7) (S)-2-Aceto-2-hydroxybutanoate <=> (R)-3-Hydroxy-3-methyl-2-oxopentanoate (R05069, EC 1.1.1.86). Catalysed by ketol-acid reductoisomerase: RORB6_17990.
(8) (R)-3-Hydroxy-3-methyl-2-oxopentanoate => (R)-2,3-Dihydroxy-3-methylpentanoate. (R)-2,3-Dihydroxy-3-methylpentanoate + NADP+ <=> (R)-3-Hydroxy-3-methyl-2-oxopentanoate + NADPH + H+ (R05068, EC 1.1.1.86). Catalysed by ketol-acid reductoisomerase: RORB6_17990.
(9) (R)-2,3-Dihydroxy-3-methylpentanoate <=> (S)-3-Methyl-2-oxopentanoic acid. (R)-2,3-Dihydroxy-3-methylpentanoate <=> (S)-3-Methyl-2-oxopentanoic acid + H2O (R05070, EC 4.2.1.9). Catalysed by dihydroxy-acid dehydratase: RORB6_18005.
(10) (S)-3-Methyl-2-oxopentanoic acid <=> L-Isoleucine. L-Isoleucine + 2-Oxoglutarate <=> (S)-3-Methyl-2-oxopentanoic acid + L-Glutamate (R02199, EC 2.6.1.42). Catalysed by branched-chain amino acid aminotransferase: RORB6_18010.

[Reaction sequence 8 (genes listed for only part of it)]
(1) L-Methionine <=> S-Adenosyl-L-methionine. Orthophosphate + Diphosphate + S-Adenosyl-L-methionine <=> ATP + L-Methionine + H2O (R00177, EC 2.5.1.6). Catalysed by S-adenosylmethionine synthetase: RORB6_03590, RORB6_22620.
(2) S-Adenosyl-L-methionine <=> S-Adenosylmethioninamine. S-Adenosyl-L-methionine + H+ <=> S-Adenosylmethioninamine + CO2 (R00178, EC 4.1.1.50). Catalysed by S-adenosylmethionine decarboxylase: RORB6_14555.
(3) S-Adenosylmethioninamine <=> 5'-Methylthioadenosine. S-Adenosylmethioninamine + Putrescine <=> 5'-Methylthioadenosine + Spermidine (R01920, EC 2.5.1.16). Catalysed by spermidine synthase: RORB6_14550.
(4) 5'-Methylthioadenosine <=> 5-Methylthio-D-ribose. 5'-Methylthioadenosine + H2O <=> Adenine + 5-Methylthio-D-ribose (R01401, EC 3.2.2.9). Catalysed by adenosylhomocysteine nucleosidase: RORB6_14305.
(5) 5-Methylthio-D-ribose <=> S-Methyl-5-thio-D-ribose 1-phosphate. ATP + 5-Methylthio-D-ribose <=> ADP + S-Methyl-5-thio-D-ribose 1-phosphate (R04143, EC 2.7.1.100). Catalysed by 5-methylthioribose kinase: mtnK (RORB6_11950).
  Alternative to steps 4-5: 5'-Methylthioadenosine <=> S-Methyl-5-thio-D-ribose 1-phosphate. 5'-Methylthioadenosine + Orthophosphate <=> Adenine + S-Methyl-5-thio-D-ribose 1-phosphate (R01402, EC 2.4.2.28). Catalysed by purine-nucleoside/S-methyl-5'-thioadenosine phosphorylase / adenosine deaminase: RORB6_04310, RORB6_24645.
(6) S-Methyl-5-thio-D-ribose 1-phosphate <=> S-Methyl-5-thio-D-ribulose 1-phosphate (R04420, EC 5.3.1.23). Catalysed by methylthioribose-1-phosphate isomerase: RORB6_11945.
(7) S-Methyl-5-thio-D-ribulose 1-phosphate <=> 2,3-Diketo-5-methylthiopentyl-1-phosphate. S-Methyl-5-thio-D-ribulose 1-phosphate <=> 2,3-Diketo-5-methylthiopentyl-1-phosphate + H2O (R07392, EC 4.2.1.109). Catalysed by methylthioribulose-1-phosphate dehydratase: RORB6_11905.
(8) 2,3-Diketo-5-methylthiopentyl-1-phosphate <=> 2-Hydroxy-3-keto-5-methylthiopentenyl-1-phosphate. Reaction R07393. No gene is listed for this step.
(9) 2-Hydroxy-3-keto-5-methylthiopentenyl-1-phosphate <=> 1,2-Dihydroxy-5-(methylthio)pent-1-en-3-one. Reaction R07394. No gene is listed for this step.
  Alternative to steps 8-9: 2,3-Diketo-5-methylthiopentyl-1-phosphate <=> 1,2-Dihydroxy-5-(methylthio)pent-1-en-3-one. 2,3-Diketo-5-methylthiopentyl-1-phosphate + H2O <=> 1,2-Dihydroxy-5-(methylthio)pent-1-en-3-one + Orthophosphate (R07395, EC 3.1.3.77). Catalysed by enolase-phosphatase E1: RORB6_11855.
(10) 1,2-Dihydroxy-5-(methylthio)pent-1-en-3-one <=> 4-Methylthio-2-oxobutanoic acid. 1,2-Dihydroxy-5-(methylthio)pent-1-en-3-one + Oxygen <=> 4-Methylthio-2-oxobutanoic acid + Formate (R07364, EC 1.13.11.54). Catalysed by 1,2-dihydroxy-3-keto-5-methylthiopentene dioxygenase: RORB6_11860.
(11) 4-Methylthio-2-oxobutanoic acid <=> L-Methionine. 4-Methylthio-2-oxobutanoic acid + L-Glutamate <=> L-Methionine + 2-Oxoglutarate (R07396, EC 2.6.1.57). Catalysed by aromatic-amino-acid transaminase: RORB6_12690, RORB6_17260.

[Reaction sequence 9]
(1) L-Glutamate <=> L-Glutamyl-tRNA(Glu). tRNA(Glu) + L-Glutamate + ATP <=> L-Glutamyl-tRNA(Glu) + Diphosphate + AMP (R05578, EC 6.1.1.17). Catalysed by glutamyl-tRNA synthetase: gltX (RORB6_00720).
(2) L-Glutamyl-tRNA(Glu) <=> (S)-4-Amino-5-oxopentanoate. L-Glutamyl-tRNA(Glu) + NADPH + H+ <=> (S)-4-Amino-5-oxopentanoate + tRNA(Glu) + NADP+ (R04109, EC 1.2.1.70). Catalysed by glutamyl-tRNA reductase: hemA (RORB6_03780).
(3) (S)-4-Amino-5-oxopentanoate <=> 5-Aminolevulinate. 5-Aminolevulinate <=> (S)-4-Amino-5-oxopentanoate (R02272, EC 5.4.3.8). Catalysed by glutamate-1-semialdehyde 2,1-aminomutase: RORB6_14330.
(4) 5-Aminolevulinate <=> Porphobilinogen. 2 5-Aminolevulinate <=> Porphobilinogen + 2 H2O (R00036, EC 4.2.1.24). Catalysed by porphobilinogen synthase: RORB6_13670.
(5) Porphobilinogen <=> Hydroxymethylbilane. 4 Porphobilinogen + H2O <=> Hydroxymethylbilane + 4 Ammonia (R00084, EC 2.5.1.61). Catalysed by hydroxymethylbilane synthase: hemC (RORB6_17870).
(6) Hydroxymethylbilane <=> Uroporphyrinogen III. Hydroxymethylbilane <=> Uroporphyrinogen III + H2O (R03165, EC 4.2.1.75). Catalysed by uroporphyrinogen-III synthase: hemD (RORB6_17875).
(7) Uroporphyrinogen III <=> Coproporphyrinogen III. Uroporphyrinogen III <=> Coproporphyrinogen III + 4 CO2 (R03197, EC 4.1.1.37). Catalysed by uroporphyrinogen decarboxylase: RORB6_17530.
(8) Coproporphyrinogen III <=> Protoporphyrinogen IX. Coproporphyrinogen III + Oxygen <=> Protoporphyrinogen IX + 2 CO2 + 2 H2O (R03220, EC 1.3.3.3). Catalysed by coproporphyrinogen III oxidase: RORB6_00590. Alternatively: Coproporphyrinogen III + 2 S-Adenosyl-L-methionine <=> Protoporphyrinogen IX + 2 CO2 + 2 L-Methionine + 2 5'-Deoxyadenosine (R06895, EC 1.3.98.3). Catalysed by oxygen-independent coproporphyrinogen III oxidase: RORB6_18460.
(9) Protoporphyrinogen IX <=> Protoporphyrin. Protoporphyrinogen IX + 3 Quinone <=> Protoporphyrin + 3 Hydroquinone (R09489, EC 1.3.5.3). Catalysed by menaquinone-dependent protoporphyrinogen oxidase: hemG (RORB6_17660).
(10) Protoporphyrin <=> Heme. Protoporphyrin + Fe2+ <=> Heme + 2 H+ (R00310, EC 4.98.1.1). Catalysed by protoporphyrin/coproporphyrin ferrochelatase: hemH (RORB6_12940).

[Reaction sequence 10]
(1) 5-Phospho-alpha-D-ribose 1-diphosphate <=> 1-(5-Phospho-D-ribosyl)-ATP. 1-(5-Phospho-D-ribosyl)-ATP + Diphosphate <=> ATP + 5-Phospho-alpha-D-ribose 1-diphosphate (R01071, EC 2.4.2.17). Catalysed by ATP phosphoribosyltransferase: hisG (RORB6_02215).
(2) 1-(5-Phospho-D-ribosyl)-ATP <=> Phosphoribosyl-AMP. 1-(5-Phospho-D-ribosyl)-ATP + H2O <=> Phosphoribosyl-AMP + Diphosphate (R04035, EC 3.6.1.31). Catalysed by phosphoribosyl-AMP cyclohydrolase / phosphoribosyl-ATP pyrophosphohydrolase: RORB6_02180.
(3) Phosphoribosyl-AMP <=> 5-(5-Phospho-D-ribosylaminoformimino)-1-(5-phosphoribosyl)-imidazole-4-carboxamide. Phosphoribosyl-AMP + H2O <=> 5-(5-Phospho-D-ribosylaminoformimino)-1-(5-phosphoribosyl)-imidazole-4-carboxamide (R04037, EC 3.5.4.19). Catalysed by phosphoribosyl-AMP cyclohydrolase / phosphoribosyl-ATP pyrophosphohydrolase: RORB6_02180.
(4) 5-(5-Phospho-D-ribosylaminoformimino)-1-(5-phosphoribosyl)-imidazole-4-carboxamide <=> N-(5'-Phospho-D-1'-ribulosylformimino)-5-amino-1-(5''-phospho-D-ribosyl)-4-imidazolecarboxamide (R04640, EC 5.3.1.16). Catalysed by phosphoribosylformimino-5-aminoimidazole carboxamide ribotide isomerase: RORB6_02190.
(5) N-(5'-Phospho-D-1'-ribulosylformimino)-5-amino-1-(5''-phospho-D-ribosyl)-4-imidazolecarboxamide <=> D-erythro-1-(Imidazol-4-yl)glycerol 3-phosphate. N-(5'-Phospho-D-1'-ribulosylformimino)-5-amino-1-(5''-phospho-D-ribosyl)-4-imidazolecarboxamide + L-Glutamine <=> D-erythro-1-(Imidazol-4-yl)glycerol 3-phosphate + 1-(5'-Phosphoribosyl)-5-amino-4-imidazolecarboxamide + L-Glutamate (R04558, EC 4.3.2.10). Catalysed by imidazole glycerol-phosphate synthase subunit HisF: RORB6_02185; imidazole glycerol-phosphate synthase subunit HisH: hisH (RORB6_02195).
(6) D-erythro-1-(Imidazol-4-yl)glycerol 3-phosphate <=> 3-(Imidazol-4-yl)-2-oxopropyl phosphate. D-erythro-1-(Imidazol-4-yl)glycerol 3-phosphate <=> 3-(Imidazol-4-yl)-2-oxopropyl phosphate + H2O (R03457, EC 4.2.1.19). Catalysed by imidazoleglycerol-phosphate dehydratase / histidinol-phosphatase: RORB6_02200.
(7) 3-(Imidazol-4-yl)-2-oxopropyl phosphate <=> L-Histidinol phosphate. L-Histidinol phosphate + 2-Oxoglutarate <=> 3-(Imidazol-4-yl)-2-oxopropyl phosphate + L-Glutamate (R03243, EC 2.6.1.9). Catalysed by histidinol-phosphate aminotransferase: RORB6_02205.
(8) L-Histidinol phosphate <=> L-Histidinol. L-Histidinol phosphate + H2O <=> L-Histidinol + Orthophosphate (R03013, EC 3.1.3.15). Catalysed by imidazoleglycerol-phosphate dehydratase / histidinol-phosphatase: RORB6_02200.
(9) L-Histidinol <=> L-Histidinal. L-Histidinol + NAD+ <=> L-Histidinal + NADH + H+ (R03012, EC 1.1.1.23). Catalysed by histidinol dehydrogenase: hisD (RORB6_02210).
(10) L-Histidinal <=> L-Histidine. L-Histidinal + H2O + NAD+ <=> L-Histidine + NADH + H+ (R01163, EC 1.1.1.23). Catalysed by histidinol dehydrogenase: hisD.

[Reaction sequence 11]
(1) UDP-N-acetyl-alpha-D-glucosamine <=> UDP-3-O-(3-hydroxytetradecanoyl)-N-acetylglucosamine. (3R)-3-Hydroxytetradecanoyl-[acyl-carrier protein] + UDP-N-acetyl-alpha-D-glucosamine <=> Acyl-carrier protein + UDP-3-O-(3-hydroxytetradecanoyl)-N-acetylglucosamine (R04567, EC 2.3.1.129). Catalysed by UDP-N-acetylglucosamine acyltransferase: RORB6_14205.
(2) UDP-3-O-(3-hydroxytetradecanoyl)-N-acetylglucosamine <=> UDP-3-O-(3-hydroxytetradecanoyl)-D-glucosamine. UDP-3-O-(3-hydroxytetradecanoyl)-N-acetylglucosamine + H2O <=> UDP-3-O-(3-hydroxytetradecanoyl)-D-glucosamine + Acetate (R04587, EC 3.5.1.108). Catalysed by UDP-3-O-[3-hydroxymyristoyl] N-acetylglucosamine deacetylase: lpxC (RORB6_14740).
(3) UDP-3-O-(3-hydroxytetradecanoyl)-D-glucosamine <=> UDP-2,3-bis(3-hydroxytetradecanoyl)glucosamine. UDP-3-O-(3-hydroxytetradecanoyl)-D-glucosamine + (3R)-3-Hydroxytetradecanoyl-[acyl-carrier protein] <=> UDP-2,3-bis(3-hydroxytetradecanoyl)glucosamine + Acyl-carrier protein (R04550, EC 2.3.1.191). Catalysed by UDP-3-O-[3-hydroxymyristoyl] glucosamine N-acyltransferase: lpxD (RORB6_14215).
(4) UDP-2,3-bis(3-hydroxytetradecanoyl)glucosamine <=> Lipid X. UDP-2,3-bis(3-hydroxytetradecanoyl)glucosamine + H2O <=> UMP + Lipid X (R04549, EC 3.6.1.54). Catalysed by UDP-2,3-diacylglucosamine hydrolase: RORB6_12800.
(5) UDP-2,3-bis(3-hydroxytetradecanoyl)glucosamine + Lipid X <=> Lipid A disaccharide. UDP-2,3-bis(3-hydroxytetradecanoyl)glucosamine + Lipid X <=> UDP + Lipid A disaccharide (R04606, EC 2.4.1.182). Catalysed by lipid-A-disaccharide synthase: lpxB (RORB6_14200).
(6) Lipid A disaccharide <=> 2,3,2'3'-Tetrakis(3-hydroxytetradecanoyl)-D-glucosaminyl-1,6-beta-D-glucosamine 1,4'-bisphosphate. ATP + Lipid A disaccharide <=> ADP + 2,3,2'3'-Tetrakis(3-hydroxytetradecanoyl)-D-glucosaminyl-1,6-beta-D-glucosamine 1,4'-bisphosphate (R04657, EC 2.7.1.130). Catalysed by tetraacyldisaccharide 4'-kinase: lpxK (RORB6_10420).
(7) 2,3,2'3'-Tetrakis(3-hydroxytetradecanoyl)-D-glucosaminyl-1,6-beta-D-glucosamine 1,4'-bisphosphate <=> 3-Deoxy-D-manno-octulosonyl-lipid IV(A). 2,3,2'3'-Tetrakis(3-hydroxytetradecanoyl)-D-glucosaminyl-1,6-beta-D-glucosamine 1,4'-bisphosphate + CMP-3-deoxy-D-manno-octulosonate <=> 3-Deoxy-D-manno-octulosonyl-lipid IV(A) + CMP (R04658, EC 2.4.99.12). Catalysed by 3-deoxy-D-manno-octulosonic-acid transferase: RORB6_19385.
(8) 3-Deoxy-D-manno-octulosonyl-lipid IV(A) <=> KDO2-lipid IVA. 3-Deoxy-D-manno-octulosonyl-lipid IV(A) + CMP-3-deoxy-D-manno-octulosonate <=> KDO2-lipid IVA + CMP (R05074, EC 2.4.99.13). Catalysed by 3-deoxy-D-manno-octulosonic-acid transferase: RORB6_19385.
(9) KDO2-lipid IVA <=> Lauroyl-KDO2-lipid IV(A). Dodecanoyl-[acyl-carrier protein] + KDO2-lipid IVA <=> Lauroyl-KDO2-lipid IV(A) + Acyl-carrier protein (R05146, EC 2.3.1.241). Catalysed by Kdo2-lipid IVA lauroyltransferase/acyltransferase: RORB6_09320.
(10) Lauroyl-KDO2-lipid IV(A) <=> KDO2-lipid A. Tetradecanoyl-[acp] + Lauroyl-KDO2-lipid IV(A) <=> KDO2-lipid A + Acyl-carrier protein (R05075, EC 2.3.1.243). Catalysed by lauroyl-Kdo2-lipid IVA myristoyltransferase: RORB6_02895.

[Reaction sequence 12]
(1) alpha-D-Glucose <=> alpha-D-Glucose 6-phosphate. ATP + alpha-D-Glucose <=> ADP + alpha-D-Glucose 6-phosphate (R01786, EC 2.7.1.2). Catalysed by glucokinase: glk (RORB6_00770).
(2) alpha-D-Glucose 6-phosphate <=> D-Fructose 6-phosphate. Reaction R13199 (pgi, RORB6_15085, RORB6_15090), as in step 9 of reaction sequence 6.
(3) D-Fructose 6-phosphate <=> D-Fructose 1,6-bisphosphate. ATP + D-Fructose 6-phosphate <=> ADP + D-Fructose 1,6-bisphosphate (R00756, EC 2.7.1.11). Catalysed by 6-phosphofructokinase 1: RORB6_18190, RORB6_18360; 6-phosphofructokinase 2: RORB6_04025.
(4) D-Fructose 1,6-bisphosphate <=> Glycerone phosphate + D-Glyceraldehyde 3-phosphate (R01068, EC 4.1.2.13). Catalysed by fructose-bisphosphate aldolase, class II: RORB6_18345, RORB6_22740; fructose-bisphosphate aldolase, class I: RORB6_01815, RORB6_06445.
(5) Glycerone phosphate <=> D-Glyceraldehyde 3-phosphate. D-Glyceraldehyde 3-phosphate <=> Glycerone phosphate (R01015, EC 5.3.1.1). Catalysed by triosephosphate isomerase (TIM): tpiA (RORB6_19265).
(6) D-Glyceraldehyde 3-phosphate <=> 3-Phospho-D-glyceroyl phosphate. D-Glyceraldehyde 3-phosphate + Orthophosphate + NAD+ <=> 3-Phospho-D-glyceroyl phosphate + NADH + H+ (R01061, EC 1.2.1.12). Catalysed by glyceraldehyde 3-phosphate dehydrogenase (phosphorylating): RORB6_03505, RORB6_07390, gapA (RORB6_08685).
(7) 3-Phospho-D-glyceroyl phosphate <=> 3-Phospho-D-glycerate. ATP + 3-Phospho-D-glycerate <=> ADP + 3-Phospho-D-glyceroyl phosphate (R01512, EC 2.7.2.3). Catalysed by phosphoglycerate kinase: pgk (RORB6_22735).
(8) 3-Phospho-D-glycerate <=> 2-Phospho-D-glycerate. 2-Phospho-D-glycerate <=> 3-Phospho-D-glycerate (R01518, EC 5.4.2.11, 5.4.2.12). Catalysed by 2,3-bisphosphoglycerate-dependent phosphoglycerate mutase: gpmA (RORB6_11345); 2,3-bisphosphoglycerate-independent phosphoglycerate mutase: RORB6_19470; 2,3-bisphosphoglycerate-dependent phosphoglycerate mutase: RORB6_15230.
(9) 2-Phospho-D-glycerate <=> Phosphoenolpyruvate. 2-Phospho-D-glycerate <=> Phosphoenolpyruvate + H2O (R00658, EC 4.2.1.11). Catalysed by enolase 1/2/3: eno (RORB6_23675).
(10) Phosphoenolpyruvate <=> Pyruvate. ATP + Pyruvate <=> ADP + Phosphoenolpyruvate (R00200, EC 2.7.1.40). Catalysed by pyruvate kinase: RORB6_02920, RORB6_04220.

[Reaction sequence 13]
(1) L-Aspartate <=> 4-Phospho-L-aspartate. ATP + L-Aspartate <=> ADP + 4-Phospho-L-aspartate (R00480, EC 2.7.2.4). Catalysed by aspartate kinase: RORB6_17385; bifunctional aspartokinase / homoserine dehydrogenase 1: thrA (RORB6_15205); bifunctional aspartokinase / homoserine dehydrogenase 2: metL (RORB6_18135).
(2) 4-Phospho-L-aspartate <=> L-Aspartate 4-semialdehyde. L-Aspartate 4-semialdehyde + Orthophosphate + NADP+ <=> 4-Phospho-L-aspartate + NADPH + H+ (R02291, EC 1.2.1.11). Catalysed by aspartate-semialdehyde dehydrogenase: RORB6_20440.
(3) L-Aspartate 4-semialdehyde <=> (2S,4S)-4-Hydroxy-2,3,4,5-tetrahydrodipicolinate. L-Aspartate 4-semialdehyde + Pyruvate <=> (2S,4S)-4-Hydroxy-2,3,4,5-tetrahydrodipicolinate + H2O (R10147, EC 4.3.3.7). Catalysed by 4-hydroxy-tetrahydrodipicolinate synthase: RORB6_00495, RORB6_07915.
(4) (2S,4S)-4-Hydroxy-2,3,4,5-tetrahydrodipicolinate <=> 2,3,4,5-Tetrahydrodipicolinate. 2,3,4,5-Tetrahydrodipicolinate + NAD+ + H2O <=> (2S,4S)-4-Hydroxy-2,3,4,5-tetrahydrodipicolinate + NADH + H+ (R04198, EC 1.17.1.8). Catalysed by 4-hydroxy-tetrahydrodipicolinate reductase: RORB6_15050. Alternatively: 2,3,4,5-Tetrahydrodipicolinate + NADP+ + H2O <=> (2S,4S)-4-Hydroxy-2,3,4,5-tetrahydrodipicolinate + NADPH + H+ (R04199, EC 1.17.1.8). Catalysed by 4-hydroxy-tetrahydrodipicolinate reductase: RORB6_15050.
(5) 2,3,4,5-Tetrahydrodipicolinate <=> N-Succinyl-2-L-amino-6-oxoheptanedioate. Succinyl-CoA + 2,3,4,5-Tetrahydrodipicolinate + H2O <=> CoA + N-Succinyl-2-L-amino-6-oxoheptanedioate (R04365, EC 2.3.1.117). Catalysed by 2,3,4,5-tetrahydropyridine-2,6-dicarboxylate N-succinyltransferase: dapD (RORB6_14280).
(6) N-Succinyl-2-L-amino-6-oxoheptanedioate <=> N-Succinyl-LL-2,6-diaminoheptanedioate. N-Succinyl-LL-2,6-diaminoheptanedioate + 2-Oxoglutarate <=> N-Succinyl-2-L-amino-6-oxoheptanedioate + L-Glutamate (R04475, EC 2.6.1.17). Catalysed by acetylornithine/N-succinyldiaminopimelate aminotransferase: argD (RORB6_20705).
(7) N-Succinyl-LL-2,6-diaminoheptanedioate <=> LL-2,6-Diaminoheptanedioate. N-Succinyl-LL-2,6-diaminoheptanedioate + H2O <=> Succinate + LL-2,6-Diaminoheptanedioate (R02734, EC 3.5.1.18). Catalysed by succinyl-diaminopimelate desuccinylase: RORB6_00550, RORB6_05865.
(8) LL-2,6-Diaminoheptanedioate <=> meso-2,6-Diaminoheptanedioate (R02735, EC 5.1.1.7). Catalysed by diaminopimelate epimerase: dapF (RORB6_17845).
(9) meso-2,6-Diaminoheptanedioate <=> L-Lysine. meso-2,6-Diaminoheptanedioate <=> L-Lysine + CO2 (R00451, EC 4.1.1.20). Catalysed by diaminopimelate decarboxylase: RORB6_23320.

[Reaction sequence 14 (genes listed for only part of it)]
(1) L-Aspartate <=> 4-Phospho-L-aspartate. Reaction R00480 (RORB6_17385, thrA, metL), as in step 1 of reaction sequence 13.
(2) 4-Phospho-L-aspartate <=> L-Aspartate 4-semialdehyde. Reaction R02291 (RORB6_20440), as in step 2 of reaction sequence 13.
(3) L-Aspartate 4-semialdehyde <=> L-Homoserine. L-Homoserine + NAD+ <=> L-Aspartate 4-semialdehyde + NADH + H+ (R01773, EC 1.1.1.3). Catalysed by bifunctional aspartokinase / homoserine dehydrogenase 1: thrA; bifunctional aspartokinase / homoserine dehydrogenase 2: metL. Alternatively: L-Homoserine + NADP+ <=> L-Aspartate 4-semialdehyde + NADPH + H+ (R01775, EC 1.1.1.3). Catalysed by bifunctional aspartokinase / homoserine dehydrogenase 1: thrA; bifunctional aspartokinase / homoserine dehydrogenase 2: metL.
(4) L-Homoserine <=> O-Succinyl-L-homoserine. Succinyl-CoA + L-Homoserine <=> CoA + O-Succinyl-L-homoserine (R01777, EC 2.3.1.46). Catalysed by homoserine O-succinyltransferase/O-acetyltransferase: RORB6_17490.
(5) O-Succinyl-L-homoserine <=> L-Cystathionine. O-Succinyl-L-homoserine + L-Cysteine <=> L-Cystathionine + Succinate (R03260, EC 2.5.1.48). Catalysed by cystathionine gamma-synthase: RORB6_18140.
(6) From the product of step 3: L-Homoserine <=> O-Phospho-L-homoserine. ATP + L-Homoserine <=> ADP + O-Phospho-L-homoserine (R01771, EC 2.7.1.39). Catalysed by homoserine kinase: RORB6_15200.
(7) O-Phospho-L-homoserine <=> L-Cystathionine. Reaction R13363. No gene is listed for this step.
(8) L-Cystathionine <=> L-Homocysteine. L-Cystathionine + H2O <=> L-Homocysteine + Ammonia + Pyruvate (R01286, EC 4.4.1.13). Catalysed by cysteine-S-conjugate beta-lyase: RORB6_15620, RORB6_22185; cysteine-S-conjugate beta-lyase: RORB6_05185.
(9) L-Homocysteine <=> L-Methionine. 5-Methyltetrahydrofolate + L-Homocysteine <=> Tetrahydrofolate + L-Methionine (R00946, EC 2.1.1.13). Catalysed by 5-methyltetrahydrofolate--homocysteine methyltransferase: metH (RORB6_17455). Alternatively: 5-Methyltetrahydropteroyltri-L-glutamate + L-Homocysteine <=> Tetrahydropteroyltri-L-glutamate + L-Methionine (R04405, EC 2.1.1.14). Catalysed by 5-methyltetrahydropteroyltriglutamate--homocysteine methyltransferase: RORB6_08885, RORB6_17760.

[Reaction sequence 15]
(1) Cob(II)yrinate a,c diamide <=> Adenosyl cobyrinate a,c diamide. 2 ATP + 2 Cob(II)yrinate a,c diamide + [Reduced NADPH---hemoprotein reductase] <=> 2 Triphosphate + 2 Adenosyl cobyrinate a,c diamide + [Oxidized NADPH---hemoprotein reductase] (R12184, EC 2.5.1.17). Catalysed by cob(I)alamin adenosyltransferase: RORB6_08320.
(2) Adenosyl cobyrinate a,c diamide <=> Adenosyl cobyrinate hexaamide. Adenosyl cobyrinate a,c diamide + 4 L-Glutamine + 4 ATP + 4 H2O <=> Adenosyl cobyrinate hexaamide + 4 L-Glutamate + 4 Orthophosphate + 4 ADP (R05225, EC 6.3.5.10). Catalysed by adenosylcobyric acid synthase: RORB6_23450.
(3) Adenosyl cobyrinate hexaamide <=> Adenosyl cobinamide. ATP + Adenosyl cobyrinate hexaamide + (R)-1-Aminopropan-2-ol <=> ADP + Orthophosphate + Adenosyl cobinamide (R07302, EC 6.3.1.10). Catalysed by adenosylcobinamide-phosphate synthase: RORB6_23445.
(4) Adenosyl cobinamide <=> Adenosyl cobinamide phosphate. Adenosyl cobinamide + ATP <=> Adenosyl cobinamide phosphate + ADP (R05221, EC 2.7.1.156). Catalysed by adenosylcobinamide kinase / adenosylcobinamide-phosphate guanylyltransferase: cobU (RORB6_23455). Alternatively: Adenosyl cobinamide + GTP <=> Adenosyl cobinamide phosphate + GDP (R06558, EC 2.7.1.156). Catalysed by adenosylcobinamide kinase / adenosylcobinamide-phosphate guanylyltransferase: cobU.
  Alternative to steps 3-4: Adenosyl cobyrinate hexaamide <=> Adenosyl cobinamide phosphate. Adenosyl cobyrinate hexaamide + D-1-Aminopropan-2-ol O-phosphate + ATP <=> Adenosyl cobinamide phosphate + ADP + Orthophosphate (R06529, EC 6.3.1.10). Catalysed by adenosylcobinamide-phosphate synthase: RORB6_23445.
(5) Adenosyl cobinamide phosphate <=> Adenosine-GDP-cobinamide. Adenosyl cobinamide phosphate + GTP <=> Adenosine-GDP-cobinamide + Diphosphate (R05222, EC 2.7.7.62). Catalysed by adenosylcobinamide kinase / adenosylcobinamide-phosphate guanylyltransferase: cobU.
(6) New starting compound: Dimethylbenzimidazole <=> N1-(5-Phospho-alpha-D-ribosyl)-5,6-dimethylbenzimidazole. Nicotinate D-ribonucleotide + Dimethylbenzimidazole <=> Nicotinate + N1-(5-Phospho-alpha-D-ribosyl)-5,6-dimethylbenzimidazole + H+ (R04148, EC 2.4.2.21). Catalysed by nicotinate-nucleotide--dimethylbenzimidazole phosphoribosyltransferase: cobT (RORB6_02270).
(7) N1-(5-Phospho-alpha-D-ribosyl)-5,6-dimethylbenzimidazole <=> alpha-Ribazole. N1-(5-Phospho-alpha-D-ribosyl)-5,6-dimethylbenzimidazole + H2O <=> alpha-Ribazole + Orthophosphate (R04594, EC 3.1.3.73). Catalysed by alpha-ribazole phosphatase: RORB6_11715.
(8) Adenosine-GDP-cobinamide + alpha-Ribazole <=> Cobamide coenzyme. Cobamide coenzyme + GMP <=> Adenosine-GDP-cobinamide + alpha-Ribazole (R05223, EC 2.7.8.26). Catalysed by adenosylcobinamide-GDP ribazoletransferase: cobS (RORB6_23460).

The pathway described above: Metabolic pathways - Klebsiella ornithinolytica B6
KEGG pathway ror01100
